ArabidopsisCoreModel (SysBioInra/RBApy): ADN salvage
Organism: Arabidopsis thaliana
4 reactions and 10 genes.

reaction | equation | compartment | EC | gene rule | PMID
ADNK_c: ADN kinase | ATP + Adenosine => ADP + H+, proton + Adenosine 5-phosphate | cytosol | 2.7.1.20 | ADK1 or ADK2 | -
ADNN_c: ADN nucleosidase | H2O, water + Adenosine => H+, proton + Ribose + Adenine | cytosol | 3.2.2.7 | URH1 | -
ADPRPPT_c: AD PRPP-transferase | Adenine + 5-Phosphoribosyl 1-pyrophosphate => Diphosphate, Pyrophosphate + Adenosine 5-phosphate | cytosol | 2.4.2.7 | 2*(APT4 or APT5 or APT3 or APT1 or APT2) | -
RibK_h: Ribokinase | ATP + Ribose => H+, proton + ADP + Ribose 5-phosphate | chloroplast | 2.7.1.15 | AT1G17160 | -

Genes: ADK1, ADK2, URH1, 2*, APT4, APT5, APT3, APT1, APT2, AT1G17160